A KEGG organism pathway
Organism: Sutterella wadsworthensis (Prokaryotes > Bacteria > Betaproteobacteria > Sutterella)
Genes are placed on KEGG's reference pathway by orthology. The organism may not use every step.

Reaction sequence 1
(1) Acetyl-[acyl-carrier protein] + Malonyl-[acyl-carrier protein] => Acetoacetyl-[acp]. Acetyl-[acyl-carrier protein] + Malonyl-[acyl-carrier protein] <=> Acetoacetyl-[acp] + CO2 + Acyl-carrier protein (R04355, EC 2.3.1.179, 2.3.1.41). Catalysed by 3-oxoacyl-[acyl-carrier-protein] synthase I: I6J16_05725; 3-oxoacyl-[acyl-carrier-protein] synthase II: fabF (I6J16_00995), I6J16_05740.
(2) Acetoacetyl-[acp] => (3R)-3-Hydroxybutanoyl-[acyl-carrier protein]. (3R)-3-Hydroxybutanoyl-[acyl-carrier protein] + NADP+ <=> Acetoacetyl-[acp] + NADPH + H+ (R04533, EC 1.1.1.100). Catalysed by 3-oxoacyl-[acyl-carrier protein] reductase: fabG (I6J16_00985), fabG (I6J16_05735).
(3) (3R)-3-Hydroxybutanoyl-[acyl-carrier protein] => But-2-enoyl-[acyl-carrier protein]. (3R)-3-Hydroxybutanoyl-[acyl-carrier protein] <=> But-2-enoyl-[acyl-carrier protein] + H2O (R04428, EC 4.2.1.59). Catalysed by 3-hydroxyacyl-[acyl-carrier-protein] dehydratase: fabZ (I6J16_06855).
(4) But-2-enoyl-[acyl-carrier protein] => Butyryl-[acp]. Butyryl-[acp] + NAD+ <=> But-2-enoyl-[acyl-carrier protein] + NADH + H+ (R04429, EC 1.3.1.9). Catalysed by enoyl-[acyl-carrier protein] reductase I: I6J16_08860. Alternatively: Butyryl-[acp] + NADP+ <=> But-2-enoyl-[acyl-carrier protein] + NADPH + H+ (R04430, EC 1.3.1.10). Catalysed by enoyl-[acyl-carrier protein] reductase I: I6J16_08860.
(5) Butyryl-[acp] + Malonyl-[acyl-carrier protein] => 3-Oxohexanoyl-[acp]. Butyryl-[acp] + Malonyl-[acyl-carrier protein] <=> 3-Oxohexanoyl-[acp] + CO2 + Acyl-carrier protein (R04952, EC 2.3.1.179, 2.3.1.41). Catalysed by 3-oxoacyl-[acyl-carrier-protein] synthase I: I6J16_05725; 3-oxoacyl-[acyl-carrier-protein] synthase II: fabF, I6J16_05740.
(6) 3-Oxohexanoyl-[acp] => (3R)-3-Hydroxyhexanoyl-[acyl-carrier protein]. (3R)-3-Hydroxyhexanoyl-[acyl-carrier protein] + NADP+ <=> 3-Oxohexanoyl-[acp] + NADPH + H+ (R04953, EC 1.1.1.100). Catalysed by 3-oxoacyl-[acyl-carrier protein] reductase: fabG.
(7) (3R)-3-Hydroxyhexanoyl-[acyl-carrier protein] => trans-Hex-2-enoyl-[acp]. (3R)-3-Hydroxyhexanoyl-[acyl-carrier protein] <=> trans-Hex-2-enoyl-[acp] + H2O (R04954, EC 4.2.1.59). Catalysed by 3-hydroxyacyl-[acyl-carrier-protein] dehydratase: fabZ.
(8) trans-Hex-2-enoyl-[acp] => Hexanoyl-[acp]. Hexanoyl-[acp] + NAD+ <=> trans-Hex-2-enoyl-[acp] + NADH + H+ (R04955, EC 1.3.1.9). Catalysed by enoyl-[acyl-carrier protein] reductase I: I6J16_08860. Alternatively: Hexanoyl-[acp] + NADP+ <=> trans-Hex-2-enoyl-[acp] + NADPH + H+ (R04956, EC 1.3.1.10). Catalysed by enoyl-[acyl-carrier protein] reductase I: I6J16_08860.
(9) Hexanoyl-[acp] + Malonyl-[acyl-carrier protein] => 3-Oxooctanoyl-[acp]. Hexanoyl-[acp] + Malonyl-[acyl-carrier protein] <=> 3-Oxooctanoyl-[acp] + CO2 + Acyl-carrier protein (R04957, EC 2.3.1.179, 2.3.1.41). Catalysed by 3-oxoacyl-[acyl-carrier-protein] synthase I: I6J16_05725; 3-oxoacyl-[acyl-carrier-protein] synthase II: fabF, I6J16_05740.
(10) 3-Oxooctanoyl-[acp] => (3R)-3-Hydroxyoctanoyl-[acyl-carrier protein]. (3R)-3-Hydroxyoctanoyl-[acyl-carrier protein] + NADP+ <=> 3-Oxooctanoyl-[acp] + NADPH + H+ (R04536, EC 1.1.1.100). Catalysed by 3-oxoacyl-[acyl-carrier protein] reductase: fabG.
(11) (3R)-3-Hydroxyoctanoyl-[acyl-carrier protein] => trans-Oct-2-enoyl-[acp]. (3R)-3-Hydroxyoctanoyl-[acyl-carrier protein] <=> trans-Oct-2-enoyl-[acp] + H2O (R04537, EC 4.2.1.59). Catalysed by 3-hydroxyacyl-[acyl-carrier-protein] dehydratase: fabZ.
(12) trans-Oct-2-enoyl-[acp] => Octanoyl-[acp]. Octanoyl-[acp] + NAD+ <=> trans-Oct-2-enoyl-[acp] + NADH + H+ (R04958, EC 1.3.1.9). Catalysed by enoyl-[acyl-carrier protein] reductase I: I6J16_08860. Alternatively: Octanoyl-[acp] + NADP+ <=> trans-Oct-2-enoyl-[acp] + NADPH + H+ (R04959, EC 1.3.1.10). Catalysed by enoyl-[acyl-carrier protein] reductase I: I6J16_08860.
(13) Octanoyl-[acp] + Malonyl-[acyl-carrier protein] => 3-Oxodecanoyl-[acp]. Octanoyl-[acp] + Malonyl-[acyl-carrier protein] <=> 3-Oxodecanoyl-[acp] + CO2 + Acyl-carrier protein (R04960, EC 2.3.1.179, 2.3.1.41). Catalysed by 3-oxoacyl-[acyl-carrier-protein] synthase I: I6J16_05725; 3-oxoacyl-[acyl-carrier-protein] synthase II: fabF, I6J16_05740.
(14) 3-Oxodecanoyl-[acp] => (3R)-3-Hydroxydecanoyl-[acyl-carrier protein]. (3R)-3-Hydroxydecanoyl-[acyl-carrier protein] + NADP+ <=> 3-Oxodecanoyl-[acp] + NADPH (R04534, EC 1.1.1.100). Catalysed by 3-oxoacyl-[acyl-carrier protein] reductase: fabG.
(15) (3R)-3-Hydroxydecanoyl-[acyl-carrier protein] => trans-Dec-2-enoyl-[acp]. (3R)-3-Hydroxydecanoyl-[acyl-carrier protein] <=> trans-Dec-2-enoyl-[acp] + H2O (R04535, EC 4.2.1.59). Catalysed by 3-hydroxyacyl-[acyl-carrier-protein] dehydratase: fabZ.
(16) trans-Dec-2-enoyl-[acp] => Decanoyl-[acp]. Decanoyl-[acp] + NAD+ <=> trans-Dec-2-enoyl-[acp] + NADH + H+ (R04961, EC 1.3.1.9). Catalysed by enoyl-[acyl-carrier protein] reductase I: I6J16_08860. Alternatively: Decanoyl-[acp] + NADP+ <=> trans-Dec-2-enoyl-[acp] + NADPH + H+ (R04962, EC 1.3.1.10). Catalysed by enoyl-[acyl-carrier protein] reductase I: I6J16_08860.
(17) Decanoyl-[acp] + Malonyl-[acyl-carrier protein] => 3-Oxododecanoyl-[acp]. Decanoyl-[acp] + Malonyl-[acyl-carrier protein] <=> 3-Oxododecanoyl-[acp] + CO2 + Acyl-carrier protein (R04963, EC 2.3.1.179, 2.3.1.41). Catalysed by 3-oxoacyl-[acyl-carrier-protein] synthase I: I6J16_05725; 3-oxoacyl-[acyl-carrier-protein] synthase II: fabF, I6J16_05740.
(18) 3-Oxododecanoyl-[acp] => (3R)-3-Hydroxydodecanoyl-[acyl-carrier protein]. (3R)-3-Hydroxydodecanoyl-[acyl-carrier protein] + NADP+ <=> 3-Oxododecanoyl-[acp] + NADPH + H+ (R04964, EC 1.1.1.100). Catalysed by 3-oxoacyl-[acyl-carrier protein] reductase: fabG.
(19) (3R)-3-Hydroxydodecanoyl-[acyl-carrier protein] => trans-Dodec-2-enoyl-[acp]. (3R)-3-Hydroxydodecanoyl-[acyl-carrier protein] <=> trans-Dodec-2-enoyl-[acp] + H2O (R04965, EC 4.2.1.59). Catalysed by 3-hydroxyacyl-[acyl-carrier-protein] dehydratase: fabZ.
(20) trans-Dodec-2-enoyl-[acp] => Dodecanoyl-[acyl-carrier protein]. Dodecanoyl-[acyl-carrier protein] + NAD+ <=> trans-Dodec-2-enoyl-[acp] + NADH + H+ (R04724, EC 1.3.1.9). Catalysed by enoyl-[acyl-carrier protein] reductase I: I6J16_08860. Alternatively: Dodecanoyl-[acyl-carrier protein] + NADP+ <=> trans-Dodec-2-enoyl-[acp] + NADPH + H+ (R04725, EC 1.3.1.10). Catalysed by enoyl-[acyl-carrier protein] reductase I: I6J16_08860.
(21) Dodecanoyl-[acyl-carrier protein] + Malonyl-[acyl-carrier protein] => 3-Oxotetradecanoyl-[acp]. Dodecanoyl-[acyl-carrier protein] + Malonyl-[acyl-carrier protein] <=> 3-Oxotetradecanoyl-[acp] + CO2 + Acyl-carrier protein (R04726, EC 2.3.1.179, 2.3.1.41). Catalysed by 3-oxoacyl-[acyl-carrier-protein] synthase I: I6J16_05725; 3-oxoacyl-[acyl-carrier-protein] synthase II: fabF, I6J16_05740.
(22) 3-Oxotetradecanoyl-[acp] => (3R)-3-Hydroxytetradecanoyl-[acyl-carrier protein]. (3R)-3-Hydroxytetradecanoyl-[acyl-carrier protein] + NADP+ <=> 3-Oxotetradecanoyl-[acp] + NADPH + H+ (R04566, EC 1.1.1.100). Catalysed by 3-oxoacyl-[acyl-carrier protein] reductase: fabG.
(23) (3R)-3-Hydroxytetradecanoyl-[acyl-carrier protein] => trans-Tetradec-2-enoyl-[acp]. (3R)-3-Hydroxytetradecanoyl-[acyl-carrier protein] <=> trans-Tetradec-2-enoyl-[acp] + H2O (R04568, EC 4.2.1.59). Catalysed by 3-hydroxyacyl-[acyl-carrier-protein] dehydratase: fabZ.
(24) trans-Tetradec-2-enoyl-[acp] => Tetradecanoyl-[acp]. Tetradecanoyl-[acp] + NAD+ <=> trans-Tetradec-2-enoyl-[acp] + NADH + H+ (R04966, EC 1.3.1.9). Catalysed by enoyl-[acyl-carrier protein] reductase I: I6J16_08860. Alternatively: Tetradecanoyl-[acp] + NADP+ <=> trans-Tetradec-2-enoyl-[acp] + NADPH + H+ (R04967, EC 1.3.1.10). Catalysed by enoyl-[acyl-carrier protein] reductase I: I6J16_08860.
(25) Tetradecanoyl-[acp] + Malonyl-[acyl-carrier protein] => 3-Oxohexadecanoyl-[acp]. Tetradecanoyl-[acp] + Malonyl-[acyl-carrier protein] <=> 3-Oxohexadecanoyl-[acp] + CO2 + Acyl-carrier protein (R04968, EC 2.3.1.179, 2.3.1.41). Catalysed by 3-oxoacyl-[acyl-carrier-protein] synthase I: I6J16_05725; 3-oxoacyl-[acyl-carrier-protein] synthase II: fabF, I6J16_05740.
(26) 3-Oxohexadecanoyl-[acp] => (3R)-3-Hydroxypalmitoyl-[acyl-carrier protein]. (3R)-3-Hydroxypalmitoyl-[acyl-carrier protein] + NADP+ <=> 3-Oxohexadecanoyl-[acp] + NADPH + H+ (R04543, EC 1.1.1.100). Catalysed by 3-oxoacyl-[acyl-carrier protein] reductase: fabG.
(27) (3R)-3-Hydroxypalmitoyl-[acyl-carrier protein] => trans-Hexadec-2-enoyl-[acp]. (3R)-3-Hydroxypalmitoyl-[acyl-carrier protein] <=> trans-Hexadec-2-enoyl-[acp] + H2O (R04544, EC 4.2.1.59). Catalysed by 3-hydroxyacyl-[acyl-carrier-protein] dehydratase: fabZ.
(28) trans-Hexadec-2-enoyl-[acp] => Hexadecanoyl-[acp]. Hexadecanoyl-[acp] + NAD+ <=> trans-Hexadec-2-enoyl-[acp] + NADH + H+ (R04969, EC 1.3.1.9). Catalysed by enoyl-[acyl-carrier protein] reductase I: I6J16_08860. Alternatively: Hexadecanoyl-[acp] + NADP+ <=> trans-Hexadec-2-enoyl-[acp] + NADPH + H+ (R04970, EC 1.3.1.10). Catalysed by enoyl-[acyl-carrier protein] reductase I: I6J16_08860.

Reaction sequence 2 (genes listed for only part of it)
(1) Acetyl-CoA => Malonyl-CoA. ATP + Acetyl-CoA + HCO3- <=> ADP + Orthophosphate + Malonyl-CoA (R00742, EC 6.4.1.2). Catalysed by acetyl-CoA carboxylase, biotin carboxylase subunit: accC (I6J16_09115); acetyl-CoA carboxylase carboxyl transferase subunit alpha: I6J16_02915; acetyl-CoA carboxylase carboxyl transferase subunit beta: I6J16_01330; acetyl-CoA carboxylase biotin carboxyl carrier protein: I6J16_09110.
(2) Malonyl-CoA => Malonyl-[acyl-carrier protein]. Malonyl-CoA + Acyl-carrier protein <=> CoA + Malonyl-[acyl-carrier protein] (R01626, EC 2.3.1.39). Catalysed by [acyl-carrier-protein] S-malonyltransferase: fabD (I6J16_00980).
(3) From the substrate of step 1: Acetyl-CoA => Acetyl-[acyl-carrier protein]. Reaction R01624. No gene is listed for this step.
(4) Acetyl-[acyl-carrier protein] + Malonyl-[acyl-carrier protein] => Acetoacetyl-[acp]. Reaction R04355 (I6J16_05725, fabF, I6J16_05740), as in step 1 of reaction sequence 1.
- Alternative to steps 3-4: Acetyl-CoA + Malonyl-[acyl-carrier protein] => Acetoacetyl-[acp]. Acetyl-CoA + Malonyl-[acyl-carrier protein] <=> Acetoacetyl-[acp] + CoA + CO2 (R10707, EC 2.3.1.180). Catalysed by 3-oxoacyl-[acyl-carrier-protein] synthase III: I6J16_00975.

Further reactions
- Hexadecanoic acid => Palmitoyl-CoA. ATP + Hexadecanoic acid + CoA <=> AMP + Palmitoyl-CoA + Diphosphate (R01280, EC 6.2.1.3). Catalysed by long-chain-fatty-acid---CoA ligase: I6J16_07730, I6J16_07735, I6J16_10825, I6J16_11700.
- Hexadecanoyl-[acp] => 3-Oxostearoyl-[acp]. Hexadecanoyl-[acp] + Malonyl-[acyl-carrier protein] <=> 3-Oxostearoyl-[acp] + Acyl-carrier protein + CO2 (R07762, EC 2.3.1.179, 2.3.1.41). Catalysed by 3-oxoacyl-[acyl-carrier-protein] synthase I: I6J16_05725; 3-oxoacyl-[acyl-carrier-protein] synthase II: fabF, I6J16_05740.
- 3-Oxostearoyl-[acp] => (3R)-3-Hydroxyoctadecanoyl-[acyl-carrier protein]. 3-Oxostearoyl-[acp] + NADPH + H+ <=> (3R)-3-Hydroxyoctadecanoyl-[acyl-carrier protein] + NADP+ (R07763, EC 1.1.1.100). Catalysed by 3-oxoacyl-[acyl-carrier protein] reductase: fabG.
- (3R)-3-Hydroxyoctadecanoyl-[acyl-carrier protein] => (2E)-Octadecenoyl-[acp]. (3R)-3-Hydroxyoctadecanoyl-[acyl-carrier protein] <=> (2E)-Octadecenoyl-[acp] + H2O (R07764, EC 2.3.1.-, 4.2.1.-). Catalysed by 3-hydroxyacyl-[acyl-carrier-protein] dehydratase: fabZ.
- (2E)-Octadecenoyl-[acp] => Octadecanoyl-[acyl-carrier protein]. (2E)-Octadecenoyl-[acp] + NADH + H+ <=> Octadecanoyl-[acyl-carrier protein] + NAD+ (R07765, EC 1.3.1.9). Catalysed by enoyl-[acyl-carrier protein] reductase I: I6J16_08860.

The pathway described above: Fatty acid metabolism - Sutterella wadsworthensis
KEGG pathway sws01212
Class: Pathway map

Modules complete in this genome
- beta-Oxidation, acyl-CoA synthesis (M00086)
- Fatty acid biosynthesis, initiation (M00082)
- Fatty acid biosynthesis, elongation (M00083)
